Path2Models BMID000000141962: Benzoate degradation
Organism: Rothia mucilaginosa (strain DY-18)
5 reactions and 4 genes.
The model assigns no subsystems; reactions are grouped by the KEGG pathway of their KEGG reaction, so a group may be only a fragment of its pathway. Arrows are two-way because the pipeline did not curate directions.

1. (S)-3-Hydroxybutanoyl-CoA hydro-lyase (MNXR1863_i), EC 4.2.1.-, 4.2.1.116, 4.2.1.17, 4.2.1.55
   H2O + crotonoyl-CoA(4-) <=> (S)-3-hydroxybutanoyl-CoA(4-)  (intracellular)
   Genes: MetaCyc_GH63_869_MONOMER

2. 4-Oxalocrotonate carboxy-lyase (MNXR59375_i), EC 4.1.1.77
   H(+) + (3E)-2-oxohex-3-enedioate <=> CO(2) + 2-Hydroxy-2,4-pentadienoate  (intracellular)

3. R02601 (MNXR3976_i), EC 4.2.1.-, 4.2.1.80
   H2O + 2-Hydroxy-2,4-pentadienoate <=> 4-hydroxy-2-oxopentanoate  (intracellular)
   Genes: MetaCyc_GH63_754_MONOMER or MetaCyc_GH63_914_MONOMER

4. 2-Hydroxymuconate semialdehyde:NAD+ 6-oxidoreductase (MNXR55632_i), EC 1.2.1.-, 1.2.1.32, 1.2.1.85
   2-Hydroxymuconate semialdehyde + H2O + NAD(+) <=> H(+) + NADH(2-) + (3E)-2-oxohex-3-enedioate  (intracellular)
   Genes: MetaCyc_GH63_86_MONOMER

5. acetaldehyde:NAD+ oxidoreductase (CoA-acetylating) (MNXR353_i), EC 1.2.1.10
   H(+) + NADH(2-) + acetyl-CoA(4-) <=> CoA + acetaldehyde + NAD(+)  (intracellular)

Genes: MetaCyc_GH63_86_MONOMER, MetaCyc_GH63_869_MONOMER, MetaCyc_GH63_754_MONOMER, MetaCyc_GH63_914_MONOMER